Pentose and glucuronate interconversions in Carnobacterium maltaromaticum
Subsystem of Carnobacterium_maltaromaticum_A39_bc83_testmultiplegenomes (TheMEMOLab/SalmonMicrobialGenomeAtlas_SMGA), a genome-scale metabolic model of Carnobacterium maltaromaticum. It holds 6 reactions and 11 genes.
The model file names no subsystems; reactions are grouped by the subsystem or pathway that their identifiers have in BiGG, VMH, KEGG or MetaCyc, so a group may be only a fragment of its pathway.

- UTP + D-Glucose 1-phosphate -> Diphosphate + UDPglucose in the cytosol. UTP alpha D glucose 1 phosphate uridylyltransferase (EC 2.7.7.9), encoded by Carnobacterium_maltaromaticum_A39_bc83__testmultiplegenomes.RAST.CDS.2998 or Carnobacterium_maltaromaticum_A39_bc83__testmultiplegenomes.RAST.CDS.2815.
- H2O + 2 NAD+ + UDPglucose <-> 3 H+ + 2 NADH + UDP-D-glucuronate in the cytosol. UDP glucose NAD plus 6 oxidoreductase (EC 1.1.1.22), encoded by Carnobacterium_maltaromaticum_A39_bc83__testmultiplegenomes.RAST.CDS.3439 or Carnobacterium_maltaromaticum_A39_bc83__testmultiplegenomes.RAST.CDS.3438.
- NADP+ + L Arabinitol <-> H+ + NADPH + L-Arabinose in the cytosol. L Arabitol NADP plus 1 oxidoreductase (EC 1.1.1.21), encoded by Carnobacterium_maltaromaticum_A39_bc83__testmultiplegenomes.RAST.CDS.1270 or Carnobacterium_maltaromaticum_A39_bc83__testmultiplegenomes.RAST.CDS.3934.
- L-Ribulose 5-phosphate <-> L-Xylulose 5-phosphate in the cytosol. L ribulose 5 phosphate 3 epimerase (EC 5.-.-.-, 5.1.3.1, 5.1.3.22), encoded by Carnobacterium_maltaromaticum_A39_bc83__testmultiplegenomes.RAST.CDS.1609.
- L-Ribulose 5-phosphate <-> D-Xylulose 5-phosphate in the cytosol. L ribulose 5 phosphate 4 epimerase (EC 5.1.3.4), encoded by Carnobacterium_maltaromaticum_A39_bc83__testmultiplegenomes.RAST.CDS.1611 or Carnobacterium_maltaromaticum_A39_bc83__testmultiplegenomes.RAST.CDS.1610.
- H+ + 3-keto-L-gulonate-6-phosphate -> CO2 + L-Xylulose 5-phosphate in the cytosol. 3 dehydro L gulonate 6 phosphate carboxy lyase (EC 4.1.1.85), encoded by Carnobacterium_maltaromaticum_A39_bc83__testmultiplegenomes.RAST.CDS.1608 or Carnobacterium_maltaromaticum_A39_bc83__testmultiplegenomes.RAST.CDS.1607.

Genes: Carnobacterium_maltaromaticum_A39_bc83__testmultiplegenomes.RAST.CDS.3439, Carnobacterium_maltaromaticum_A39_bc83__testmultiplegenomes.RAST.CDS.3438, Carnobacterium_maltaromaticum_A39_bc83__testmultiplegenomes.RAST.CDS.2998, Carnobacterium_maltaromaticum_A39_bc83__testmultiplegenomes.RAST.CDS.2815, Carnobacterium_maltaromaticum_A39_bc83__testmultiplegenomes.RAST.CDS.1270, Carnobacterium_maltaromaticum_A39_bc83__testmultiplegenomes.RAST.CDS.3934, Carnobacterium_maltaromaticum_A39_bc83__testmultiplegenomes.RAST.CDS.1609, Carnobacterium_maltaromaticum_A39_bc83__testmultiplegenomes.RAST.CDS.1611, Carnobacterium_maltaromaticum_A39_bc83__testmultiplegenomes.RAST.CDS.1610, Carnobacterium_maltaromaticum_A39_bc83__testmultiplegenomes.RAST.CDS.1608, Carnobacterium_maltaromaticum_A39_bc83__testmultiplegenomes.RAST.CDS.1607